Cardiolipin Biosynthesis CL(12:0/i-19:0/23:0/a-25:0) (SMP0194725)

Organism: Homo sapiens
Category: Metabolite Pathway / Metabolic

Summary
Cardiolipin (CL) is an important component of the inner mitochondrial membrane where it constitutes about 20% of the total lipid composition. It is essential for the optimal function of numerous enzymes that are involved in mitochondrial energy metabolism (Wikipedia). Cardiolipin biosynthesis occurs mainly in the mitochondria, but there also exists an alternative synthesis route for CDP-diacylglycerol that takes place in the endoplasmic reticulum. This second route may supplement this pathway. All membrane-localized enzymes are coloured dark green in the image. First, dihydroxyacetone phosphate (or glycerone phosphate) from glycolysis is used by the cytosolic enzyme glycerol-3-phosphate dehydrogenase [NAD(+)] to synthesize sn-glycerol 3-phosphate. Second, the mitochondrial outer membrane enzyme glycerol-3-phosphate acyltransferase esterifies an acyl-group to the sn-1 position of sn-glycerol 3-phosphate to form 1-acyl-sn-glycerol 3-phosphate (lysophosphatidic acid or LPA). Third, the enzyme 1-acyl-sn-glycerol-3-phosphate acyltransferase converts LPA into phosphatidic acid (PA or 1,2-diacyl-sn-glycerol 3-phosphate) by esterifying an acyl-group to the sn-2 position of the glycerol backbone. PA is then transferred to the inner mitochondrial membrane to continue cardiolipin synthesis. Fourth, magnesium-dependent phosphatidate cytidylyltransferase catalyzes the conversion of PA into CDP-diacylglycerol. Fifth, CDP-diacylglycerol--glycerol-3-phosphate 3-phosphatidyltransferase synthesizes phosphatidylglycerophosphate (PGP). Sixth, phosphatidylglycerophosphatase and protein-tyrosine phosphatase dephosphorylates PGP to form phosphatidylglycerol (PG). Last, cardiolipin synthase catalyzes the synthesis of cardiolipin by transferring a phosphatidyl group from a second CDP-diacylglycerol to PG. It requires a divalent metal cation cofactor.

References
PMID 16678169, PMID 21173190, PMID 22409430, PMID 18238778, PMID 16460752, PMID 24549054, PMID 7772607, PMID 14702039, PMID 17974005